AGORA2 Streptococcus anginosus SK1138: Exchange/demand reaction
Organism: Streptococcus anginosus SK1138
130 reactions and 127 genes.

1. Demand for ATP, Cytosolic
   ATP + H2O → ADP + H+ + phosphate  (cytosol)
   MetaNetX MNXR892

2. DNA replication
   → DNA replication  (cytosol)
   Genes: (HMPREF1126_RS07525 or WP_003042656.1) and HMPREF1126_RS02020 and unknown gene and (HMPREF1126_RS07610 or WP_003042684.1) and HMPREF1126_RS07460 and HMPREF1126_RS04775 and (WP_003025329.1 or HMPREF1126_RS02420 or WP_003039960.1) and (WP_037567308.1 or HMPREF1126_RS07845 or WP_003042594.1) and HMPREF1126_RS02695 and HMPREF1126_RS03705 and HMPREF1126_RS07930 and (HMPREF1126_RS09020 or HMPREF1126_RS05765) and HMPREF1126_RS09455 and unknown gene and HMPREF1126_RS07480 and HMPREF1126_RS04560 and (WP_003038985.1 or WP_003042065.1 or HMPREF1126_RS01370 or WP_003039063.1 or HMPREF1126_RS00515 or WP_003039240.1 or WP_003039831.1) and HMPREF1126_RS06660 and HMPREF1126_RS06620 and HMPREF1126_RS07160 and HMPREF1126_RS04435 and (HMPREF1126_RS04565 or WP_003041362.1) and HMPREF1126_RS03710

3. Protein biosynthesis
   → Protein biosynthesis  (cytosol)
   Genes: HMPREF1126_RS02935 and HMPREF1126_RS02945 and HMPREF1126_RS00795 and HMPREF1126_RS02990 and HMPREF1126_RS01690 and HMPREF1126_RS05730 and HMPREF1126_RS05615 and HMPREF1126_RS03515 and (HMPREF1126_RS09025 or WP_003043285.1) and HMPREF1126_RS07390 and HMPREF1126_RS01165 and HMPREF1126_RS08815 and HMPREF1126_RS03020 and HMPREF1126_RS02980 and HMPREF1126_RS01210 and unknown gene and HMPREF1126_RS09520 and HMPREF1126_RS08725 and HMPREF1126_RS03380 and HMPREF1126_RS03630 and HMPREF1126_RS05120 and HMPREF1126_RS02925 and HMPREF1126_RS03015 and HMPREF1126_RS02940 and HMPREF1126_RS00650 and HMPREF1126_RS06510 and HMPREF1126_RS02900 and HMPREF1126_RS01375 and HMPREF1126_RS03385 and HMPREF1126_RS01700 and HMPREF1126_RS02970 and HMPREF1126_RS05215 and HMPREF1126_RS06880 and HMPREF1126_RS01820 and HMPREF1126_RS05075 and unknown gene and (WP_003040539.1 or HMPREF1126_RS03755) and HMPREF1126_RS03010 and HMPREF1126_RS00005 and HMPREF1126_RS07255 and HMPREF1126_RS00785 and HMPREF1126_RS01815 and HMPREF1126_RS05535 and HMPREF1126_RS05540 and HMPREF1126_RS03305 and HMPREF1126_RS03005 and HMPREF1126_RS00620 and HMPREF1126_RS02985 and HMPREF1126_RS07855 and HMPREF1126_RS02930 and HMPREF1126_RS03375 and HMPREF1126_RS01125 and (HMPREF1126_RS00800 or HMPREF1126_RS03365) and HMPREF1126_RS02965 and HMPREF1126_RS02885 and HMPREF1126_RS06520 and HMPREF1126_RS08730 and HMPREF1126_RS09135 and HMPREF1126_RS02540 and HMPREF1126_RS03535 and HMPREF1126_RS02955 and HMPREF1126_RS09300 and HMPREF1126_RS02975 and HMPREF1126_RS07300 and HMPREF1126_RS06875 and HMPREF1126_RS01365 and HMPREF1126_RS02960 and HMPREF1126_RS08460 and HMPREF1126_RS01130 and HMPREF1126_RS02920 and HMPREF1126_RS02730 and HMPREF1126_RS00790 and HMPREF1126_RS02995 and HMPREF1126_RS02895 and HMPREF1126_RS02950 and HMPREF1126_RS07915 and HMPREF1126_RS03000

4. RNA transcription
   → RNA transcription  (cytosol)
   Genes: (WP_003028698.1 or HMPREF1126_RS05635) and HMPREF1126_RS02890 and HMPREF1126_RS00610 and HMPREF1126_RS00605 and (HMPREF1126_RS07840 or WP_003042522.1) and HMPREF1126_RS08555 and unknown genes and HMPREF1126_RS02040 and HMPREF1126_RS07140 and (WP_003025140.1 or HMPREF1126_RS02025) and HMPREF1126_RS06500 and HMPREF1126_RS02045

Boundary reactions, cytosol, leaves the system: 2-(Hydroxymethyl)phenol; 4-Hydroxy-benzyl alcohol; 5-deoxyribose; Hydroquinone; Sodium; teichuronic acid (GlcA + GalNac, 45 repeating unit).

Boundary reactions, cytosol, both ways: 4,5-dihydroxy-2,3-pentanedione; Produced biomass; Peptidoglycan polymer (n-1 subunits).

Boundary reactions, extracellular space, both ways: 1,2-Diacyl-sn-glycerol (dioctadecanoyl, n-C18:0); meso-2,6-Diaminoheptanedioate; 2-Dehydro-3-deoxy-D-gluconate; 4-Amino-5-hydroxymethyl-2-methylpyrimidine; 7-Aminoclonazepam; chenodeoxycholate; Acetate; Acetaldehyde; N-acetyl-D-glucosamine; (R)-Acetoin; L-alanyl-L-aspartate; L-alanyl-L-glutamine; L-alanyl-L-glutamate; L-alanylglycine; L-alanyl-L-histidine; L-alanyl-L-leucine; L-alanyl-L-threonine; 7-Amino Nitrozepam; L-arabinose; Arbutin; L-arginine; L-asparagine; Biotin; calcium(2+); Cadmium; cellobiose; L-cysteinylglycine; Chloramphenicol; Cholate; Chloride; Carbon dioxide; Co2+; Cu2+; L-cysteine; Clonazepam; deoxycholic acid; Gemcitabine; 2,2-Difluorodeoxyuridine; glycochenodeoxycholate; Ethanol; Fe2+; Fe3+; Folate; Formate; D-Fructose; galactitol; D-Glucosamine; glycocholate; D-glucose; L-glutamine; Glycine; Glycyl-L-asparagine; Glycyl-L-aspartate; glycine betaine; Glycerol; Gly-Cys; Glycyl-L-glutamine; Glycyl-L-glutamate; Glycylleucine; Glycyl-L-methionine; Glycylphenylalanine; Glycylproline; Glycyl-L-tyrosine; proton; Water; Hydrogen sulfide; L-histidine; L-isoleucine; potassium; L-lactate; Lactose; L-leucine; Maltose; Maltohexaose; maltotriose; D-Mannose; D-Methionine; L-methionine; L-methionyl-L-alanine; L-methionine-R-sulfoxide; L-Methionine Sulfoxide; magnesium; Mn2+; D-Mannitol; Menaquinone 7; Sodium; Nicotinate; Nitrosochloramphenicol; Ammonium; Nitrazepam, Benzalin, Neozepam; O2; Ornithine; Protoheme; hydrogenphosphate; (R)-Pantothenate; L-proline; Putrescine; Pyridoxine; Riboflavin; Salicin; D-glucitol; Siroheme; sulfate; Spermidine; Succinate; Sucrose; Taurine; taurocholate; taurochenodeoxycholate; Taurodeoxycholic acid; Thiamin; Trehalose; L-tryptophan; uracil; L-valine; Xanthine; Zinc.